A KEGG organism pathway
Organism: Mycoplasmopsis bovis HB0801 (Prokaryotes > Bacteria > Mycoplasmatota > Mycoplasmopsis)
Derived from the reference map by orthology, which does not show that the pathway is active here.

Genes:
rpoB (Mbov_0695): DNA-directed RNA polymerase subunit beta [K03043; EC 2.7.7.6]
rpoC (Mbov_0694): DNA-directed RNA polymerase subunit beta' [K03046; EC 2.7.7.6]
rpoA (Mbov_0597): DNA-directed RNA polymerase subunit alpha [K03040; EC 2.7.7.6]

This pathway is RNA polymerase - Mycoplasmopsis bovis HB0801.
KEGG pathway mbi03020
Class: Genetic Information Processing > Transcription
